Fructose and mannose metabolism in Ruminococcus sp. SR1/5
Subsystem of AGORA 1.03 Ruminococcus sp. SR1/5, a genome-scale metabolic model of Ruminococcus sp. SR1/5. It holds 8 reactions and 13 genes.

- D-Fructose 1-phosphate <-> Dihydroxyacetone phosphate + D-Glyceraldehyde in the cytosol. D-Fructose 1-Phosphate D-Glyceraldehyde-3-Phosphate-Lyase (EC 4.1.2.13), encoded by 657323.3.peg.3296 or 657323.3.peg.3507.
- L-Rhamnulose 1-phosphate <-> Dihydroxyacetone phosphate + (S)-lactaldehyde in the cytosol. Rhamnulose-1-phosphate aldolase (EC 4.1.2.19), encoded by 657323.3.peg.694 and 657323.3.peg.695.
- L-fucose <-> L-fuculose in the cytosol. L-fucose isomerase (EC 5.3.1.3), encoded by 657323.3.peg.1662.
- ATP + D-Fructose -> ADP + D-Fructose 6-phosphate + H+ in the cytosol. Hexokinase (D-Fructose:ATP) (EC 2.7.1.1, 2.7.1.4), encoded by 657323.3.peg.1818 or 657323.3.peg.1957 or (657323.3.peg.3306 and 657323.3.peg.3307).
- D-Mannose 6-phosphate <-> D-Fructose 6-phosphate in the cytosol. Mannose-6-Phosphate Isomerase (EC 5.3.1.8), encoded by 657323.3.peg.220.
- GDP + H+ + D-Mannose 1-phosphate -> GDP-alpha-D-mannose(2-) + phosphate in the cytosol. Mannose-1-Phosphate Guanylyltransferase (GDP) (EC 2.7.7.22), encoded by 657323.3.peg.219.
- D-Mannose 1-phosphate <-> D-Mannose 6-phosphate in the cytosol. Phosphomannomutase (EC 5.4.2.8), encoded by 657323.3.peg.218.
- ATP + L-Rhamnulose -> ADP + H+ + L-Rhamnulose 1-phosphate in the cytosol. rhamnulokinase (EC 2.7.1.5), encoded by 657323.3.peg.3492.

Genes: 657323.3.peg.3296, 657323.3.peg.3507, 657323.3.peg.1662, 657323.3.peg.1818, 657323.3.peg.1957, 657323.3.peg.3306, 657323.3.peg.3307, 657323.3.peg.219, 657323.3.peg.220, 657323.3.peg.218, 657323.3.peg.3492, 657323.3.peg.694, 657323.3.peg.695